Path2Models BMID000000141173: Dioxin degradation
Organism: Methanococcus voltae (strain ATCC BAA-1334 / A3)
1 reaction and 1 gene.
The model assigns no subsystems; reactions are grouped by the KEGG pathway of their KEGG reaction, so a group may be only a fragment of its pathway. Arrows are two-way because the pipeline did not curate directions.

1. acetaldehyde:NAD+ oxidoreductase (CoA-acetylating), EC 1.2.1.10
   H(+) + NADH(2-) + acetyl-CoA(4-) ⇌ CoA + acetaldehyde + NAD(+)  (intracellular)
   Genes: MetaCyc_GHV9_1661_MONOMER